One subsystem of Model Exported from COBRA Toolbox (emilpaulitz/PCM), a genome-scale metabolic model of an organism or community that the file does not name: 3 reactions and 21 genes.

- NAD+ + Malate ⇌ NADH + Oxaloacetate + H+, proton in the chloroplast. (S)-malate:NAD+ oxidoreductase (EC 1.1.1.37), encoded by LOC107769200 or LOC107783258 or LOC107788327 or LOC107791360 or LOC107821463.
- H2O, water + [FA0705] CoA 2:0 [Acetyl coenzyme A] + Oxaloacetate → CoA + H+, proton + Citrate in the chloroplast. acetyl-CoA:oxaloacetate C-acetyltransferase (thioester-hydrolysing) (EC 2.3.3.1, 2.3.3.3, 2.3.3.5, 2.3.3.16), encoded by lcl_NW_015904983.1_prot_XP_016455133.1_49090 or lcl_NW_015920193.1_prot_XP_016469377.1_61924 or lcl_NW_015920193.1_prot_XP_016469378.1_61925.
- Citrate ⇌ H2O, water + cis-Aconitate in the chloroplast. citrate hydro-lyase (cis-aconitate-forming) (EC 4.2.1.3), encoded by LOC107759563 or LOC107774559 or LOC107776610 or LOC107778837 or LOC107779772 or LOC107825601 or lcl_NW_015841390.1_prot_XP_016507965.1_21036 or lcl_NW_015867185.1_prot_XP_016433016.1_29207 or lcl_NW_015899629.1_prot_XP_016449602.1_44132 or lcl_NW_015899629.1_prot_XP_016449603.1_44133 or lcl_NW_015899629.1_prot_XP_016449604.1_44134 or lcl_NW_015901968.1_prot_XP_016452008.1_46293 or lcl_NW_015904475.1_prot_XP_016454642.1_48648.

Subsystem: MetaCyc:glyoxylate cycle